Folate biosynthesis in Lachnospiraceae bacterium RM5
Subsystem of 1200721.0 (lanl/friendlyNets), a genome-scale metabolic model of Lachnospiraceae bacterium RM5. It holds 10 reactions and 6 genes.
The model file names no subsystems; reactions are grouped by the subsystem or pathway that their identifiers have in BiGG, VMH, KEGG or MetaCyc, so a group may be only a fragment of its pathway.

- 6-hydroxymethyl dihydropterin + ATP => AMP + H+ + 2-Amino-4-hydroxy-6-hydroxymethyl-7-8-dihydropteridinediphosphate in the cytosol. ATP:2-amino-4-hydroxy-6-hydroxymethyl-7,8-dihydropteridine 6'-pyrophosphotransferase (EC 2.7.6.3), encoded by SEP74880.1.
- ABEE + 2-Amino-4-hydroxy-6-hydroxymethyl-7-8-dihydropteridinediphosphate => PPi + H+ + Dihydropteroate in the cytosol. 2-amino-4-hydroxy-6-hydroxymethyl-7,8-dihydropteridine-diphosphate:4-aminobenzoate 2-amino-4-hydroxydihydropteridine-6-methenyltransferase (EC 2.5.1.15), encoded by SEP74880.1 or SEP74916.1.
- ABEE + 6-hydroxymethyl dihydropterin <=> H2O + Dihydropteroate in the cytosol. 2-amino-4-hydroxy-6-hydroxymethyl-7,8-dihydropteridine:4-aminobenzoate 2-amino-4-hydroxydihydropteridine-6-methenyltransferase (EC 2.5.1.15), encoded by SEP74880.1 or SEP74916.1.
- ATP + L-Glutamate + Dihydropteroate => ADP + Phosphate + H+ + Dihydrofolate in the cytosol. 7,8-dihydropteroate:L-glutamate ligase (ADP-forming) (EC 6.3.2.12, 6.3.2.17), encoded by (SEP65542.1 or SEQ41398.1) and (SEP65542.1 or SEQ41398.1).
- H2O + GTP => Formamidopyrimidine nucleoside triphosphate in the cytosol. GTP 8,9-hydrolase (EC 3.5.4.16), encoded by SEP76175.1.
- Formamidopyrimidine nucleoside triphosphate + H2O <=> 2,5-Diaminopyrimidine nucleoside triphosphate + Formate + H+ in the cytosol. formamidopyrimidine nucleoside triphosphate amidohydrolase (EC 3.5.4.16), encoded by SEP76175.1.
- 2,5-Diaminopyrimidine nucleoside triphosphate <=> 2,5-Diamino-6-(5'-triphosphoryl-3',4'-trihydroxy-2'-oxopentyl)- amino-4-oxopyrimidine in the cytosol. 2,5-Diaminopyrimidine nucleoside triphosphate mutase (EC 3.5.4.16), encoded by SEP76175.1.
- 2,5-Diamino-6-(5'-triphosphoryl-3',4'-trihydroxy-2'-oxopentyl)- amino-4-oxopyrimidine => 7,8-Dihydroneopterin 3'-triphosphate + H2O in the cytosol. 2-Amino-4-hydroxy-6-(erythro-1,2,3-trihydroxypropyl) dihydropteridine triphosphate hydrolase (EC 3.5.4.16), encoded by SEP76175.1.
- ATP + L-Glutamate + Tetrahydrofolate => THF-L-glutamate + ADP + Phosphate + H+ in the cytosol. Tetrahydrofolate:L-glutamate gamma-ligase (ADP-forming) (EC 6.3.2.17), encoded by SEP65542.1 or SEQ41398.1.
- Base Q + 2 NADP <=> 7-Cyano-7-deazaguanine + 2 NADPH + 3 H+ in the cytosol. 7-aminomethyl-7-carbaguanine:NADP+ oxidoreductase (EC 1.7.1.13), encoded by SEQ18236.1.